One subsystem of modelJoint_HS_ALL_c400 (opencobra/cobratoolbox), a genome-scale metabolic model of Bacteroides thetaiotaomicron VPI-5482: 1025 reactions and 873 genes (part 1 of 3).

reaction | equation | compartment | EC | gene rule | PMID
4-aminobenzoate synthase | BT4adcho -> BTh + BTpyr + BT4abz | cytosol | - | BT_0768 | -
S-adenosylmethione:2-demthylmenaquinone methyltransferase (menaquinone 9) | BTh + BTamet + BT2dmmql9 -> BTahcys + BTmql9 | cytosol | - | BT_0853 or BT_4216 | -
8-amino-7-oxononanoate synthase | BTh + BTala-L + BTpmcoa <-> BTcoa + BTco2 + BT8aonn | cytosol | - | BT_0870 or BT_1443 | -
adenosylmethionine-8-amino-7-oxononanoate transaminase | BT8aonn + BTamet <-> BTamob + BTdann | cytosol | - | BT_1442 | -
dethiobiotin synthase | BTco2 + BTatp + BTdann -> 3 BTh + BTpi + BTadp + BTdtbt | cytosol | - | BT_1446 | -
Biotin synthase | BTamet + BTdtbt + BTs -> BTh + BTdad-5 + BTbtn + BTmet-L | cytosol | - | BT_1442 | -
5'-deoxyadenosine nuclosidase | BTh2o + BTdad-5 -> BT5drib + BTade | cytosol | - | BT_4451 | -
5-amino-6-(5-phosphoribosylamino)uracil reductase | BTh + BTnadph + BT5apru -> BTnadp + BT5aprbu | cytosol | - | BT_3728 | -
pyrimidine phosphatase | BTh2o + BT5aprbu -> BTpi + BT4r5au | cytosol | - | - | -
riboflavin synthase | BTdb4p + BT4r5au -> 2 BTh2o + BTpi + BTdmlz | cytosol | - | BT_4253 | -
riboflavin synthase | 2 BTdmlz -> BTribflv + BT4r5au | cytosol | - | BT_1317 | -
riboflavin kinase | BTatp + BTribflv -> BTh + BTadp + BTfmn | cytosol | - | BT_2543 | -
FMN adenylyltransferase | BTh + BTatp + BTfmn -> BTppi + BTfad | cytosol | - | BT_2543 | -
Phosphopantetheine adenylyltransferase (EC 2.7.7.3) | BTh + BTatp + BTpan4p <-> BTppi + BTdpcoa | cytosol | - | BT_3034 | -
dephospho-CoA kinase | BTatp + BTdpcoa -> BTh + BTcoa + BTadp | cytosol | - | BT_4594 | -
acyl-carrier protein synthase | BTcoa + BTapoACP -> BTh + BTACP + BTpap | cytosol | - | - | -
aspartate 1-decarboxylase | BTh + BTasp-L -> BTco2 + BTala-B | cytosol | - | BT_4309 | -
pantothenate synthase | BTatp + BTala-B + BTpant-R -> BTh + BTamp + BTppi + BTpnto-R | cytosol | - | BT_4308 | -
cob(I)alamin adenosyltransferase | BTh + BTatp + BTcbl1 <-> BTpppi + BTadocbl | cytosol | - | BT_2760 | -
1,4-dihydroxy-2-naphthoate octaprenyltransferase (demethylmenaquinol 10) | 14 BTh + 2 BTdhna + BToctdp -> 2 BTh2o + 2 BTco2 + BTppi + BT2dmmql10 | cytosol | - | BT_2014 or BT_2015 | -
S-adenosylmethionine:2-demethylmenaquinone methyltransferase (menaquinol 10) | BTamet + BT2dmmql10 -> BTh + BTahcys + BTmql10 | cytosol | - | BT_0853 or BT_4216 | -
1,4-dihydroxy-2-naphthoate octaprenyltransferase | BTh + BTdhna + BToctdp -> BTco2 + BTppi + BT2dmmql8 | cytosol | - | BT_2014 or BT_2015 | -
S-adenosylmethione:2-demthylmenaquinole methyltransferase (menaquinone 8) | BTamet + BT2dmmql8 -> BTh + BTahcys + BTmql8 | cytosol | - | BT_0853 or BT_4216 | -
diaminohydroxyphosphoribosylaminopyrimidine deaminase | BTh2o + BTh + BT25dhpp -> BTnh4 + BT5apru | cytosol | - | BT_3728 | -
NAD synthase (nh3) | BTatp + BTnh4 + BTdnad -> BTh + BTnad + BTamp + BTppi | cytosol | - | BT_0205 | -
1-hydroxy-2-methyl-2-(E)-butenyl 4-diphosphate reductase (dmpp) | BTh + BTnadh + BTh2mb4p -> BTh2o + BTnad + BTdmpp | cytosol | - | BT_2061 | -
dimethylallyltranstransferase | BTdmpp + BTipdp -> BTppi + BTgrdp | cytosol | - | BT_3261 or BT_2058 | -
geranyltranstransferase | BTipdp + BTgrdp -> BTppi + BTfrdp | cytosol | - | BT_3261 or BT_2058 | -
trans,trans-Farnesyl-diphosphateisopentenyl-diphosphate | BTipdp + BTfrdp -> BTppi + BTggdp | cytosol | - | BT_3261 or BT_2058 | -
geranylgeranyltranstransferase | BTipdp + BTggdp -> BTppi + BTpendp | cytosol | - | BT_3261 or BT_2058 | -
trans-pentaprenyltranstransferase | BTipdp + BTpendp -> BTppi + BThexdp | cytosol | - | BT_3261 or BT_2058 | -
trans-hexaprenyltranstransferase | BTipdp + BThexdp -> BTppi + BThepdp | cytosol | - | BT_3261 or BT_2058 | -
all-trans-Heptaprenyltransferase | BTipdp + BThepdp -> BTppi + BToctdp | cytosol | - | BT_3261 or BT_2058 | -
1,4-dihydroxy-2-naphthoate octaprenyltransferase (demethylmenaquinol 11) | 6 BTh2o + 3 BTdhna + BToctdp -> BTh + 8 BTco2 + BTppi + BT2dmmql11 | cytosol | - | BT_2014 or BT_2015 | -
S-adenosylmethionine:2-demethylmenaquinone methyltransferase (menaquinol 11) | BTamet + BT2dmmql11 -> BTh + BTahcys + BTmql11 | cytosol | - | BT_0853 or BT_4216 | -
4-hydroxy-3-methylbut-2-enyl diphosphate reductase (NADP) | BTh + BTnadph + BTh2mb4p -> BTh2o + BTnadp + BTdmpp | cytosol | - | BT_2061 | -
isopentenyl-diphosphate D-isomerase | BTipdp <-> BTdmpp | cytosol | - | BT_3972 | -
4-Hydroxy-L-threonine synthase | BTh2o + BTphthr -> BT4hthr + BTpi | cytosol | - | BT_2401 | -
L-aspartate oxidase | BTh2o + BTasp-L + BTo2 -> BTnh4 + BTh2o2 + BToaa | cytosol | - | BT_3184 | -
1,4-dihydroxy-2-naphthoate octaprenyltransferase (demethylmenaquinol 7) | 10 BTh2o + BTdhna + BToctdp -> 27 BTh + 6 BTco2 + BTppi + BT2dmmql7 | cytosol | - | BT_2014 or BT_2015 | -
S-adenosylmethionine:2-demethylmenaquinone methyltransferase (menaquinol 7) | BTamet + BT2dmmql7 -> BTh + BTahcys + BTmql7 | cytosol | - | BT_0853 or BT_4216 | -
2-dehydropantoate 2-reductase | BTh + BTnadph + BT2dhp -> BTnadp + BTpant-R | cytosol | - | BT_2074 or BT_3117 | -
1-deoxy-D-xylulose reductoisomerase | BTh + BTnadph + BTdxyl5p -> BTnadp + BT2me4p | cytosol | - | BT_2002 | -
2-C-methyl-D-erythritol 4-phosphate cytidylyltransferase | BTh + BTctp + BT2me4p -> BTppi + BT4c2me | cytosol | - | BT_1651 or BT_2881 or BT_3923 | -
4-(cytidine 5'-diphospho)-2-C-methyl-D-erythritol kinase | BTatp + BT4c2me -> BTh + BTadp + BT2p4c2me | cytosol | - | BT_0624 | -
2-C-methyl-D-erythritol 2,4-cyclodiphosphate synthase | BT2p4c2me -> BTcmp + BT2mecdp | cytosol | - | BT_3884 | -
2C-methyl-D-erythritol 2,4 cyclodiphosphate dehydratase | BTnadh + BT2mecdp -> BTh2o + BTnad + BTh2mb4p | cytosol | - | BT_2517 | -
1-hydroxy-2-methyl-2-(E)-butenyl 4-diphosphate reductase (ipdp) | BTh + BTnadh + BTh2mb4p -> BTh2o + BTnad + BTipdp | cytosol | - | BT_2061 | -
1,4-dihydroxy-2-naphthoate octaprenyltransferase (demethylmenaquinol 9) | 8 BTh2o + 2 BTdhna + BToctdp -> 14 BTh + 7 BTco2 + BTppi + BT2dmmql9 | cytosol | - | BT_2014 or BT_2015 | -
1-deoxy-D-xylulose 5-phosphate synthase | BTh + BTpyr + BTg3p -> BTco2 + BTdxyl5p | cytosol | - | BT_1403 or BT_4099 | -
Pyridoxine 5'-phosphate synthase | BTphthr + BTnad + BTdxyl5p -> 2 BTh2o + BTh + BTco2 + BTpi + BTnadh + BTpdx5p | cytosol | - | BT_3918 and BT_4374 | -
Erythrose 4-phosphate dehydrogenase | BTh2o + BTnad + BTe4p <-> 2 BTh + BTnadh + BT4per | cytosol | - | BT_4263 | -
Erythronate 4-phosphate (4per) dehydrogenase | BTnad + BT4per <-> BTh + BTnadh + BTohpb | cytosol | - | BT_3361 | -
aminomethyltransferase | BTh + BT5fthf <-> BTh2o + BTmethf | cytosol | - | BT_4584 | -
GTP cyclohydrolase I | BTh2o + BTgtp -> BTh + BTahdt + BTfor | cytosol | - | BT_3931 | -
isopentenyl-diphosphateNAD(P)+ oxidoreductase | BTh + BTnadph + BTh2mb4p -> BTh2o + BTnadp + BTipdp | cytosol | - | BT_2061 | -
GTP cyclohydrolase II | 3 BTh2o + BTgtp -> 2 BTh + BTppi + BTfor + BT25dhpp | cytosol | - | BT_2416 | -
phosphopantothenoylcysteine decarboxylase | BTh + BT4ppcys -> BTco2 + BTpan4p | cytosol | - | BT_1362 | -
2-succinyl-5-enolpyruvyl-6-hydroxy-3-cyclohexene-1-carboxylic-acid synthase | BTh + BTakg + BTichor -> BTco2 + BT2s5epchc | cytosol | - | BT_4701 | -
2-succinyl-6-hydroxy-2,4-cyclohexadiene-1-carboxylate synthase | BT2s5epchc -> BTpyr + BT2shchc | cytosol | - | - | -
O-succinylbenzoate-CoA synthase | BT2shchc -> BTh2o + BTsucbz | cytosol | - | BT_4703 | -
guanosine-5'-triphosphate,3'-diphosphate diphosphatase | BTh2o + BTgdptp -> BTh + BTpi + BTppgpp | cytosol | - | BT_0540 | -
thiamine-phosphate diphosphorylase | BTh + BT2mahmp + BT4mpetz -> BTppi + BTthmmp | cytosol | - | BT_0652 or BT_0647 | -
guanosine-3',5'-bis(diphosphate) 3'-diphosphatase | BTh2o + BTppgpp -> BTppi + BTgdp | cytosol | - | BT_3998 | -
3-methyl-2-oxobutanoate hydroxymethyltransferase | BTh2o + BT3mob + BTmlthf -> BTthf + BT2dhp | cytosol | - | BT_0698 | -
NAD diphosphatase | BTh2o + BTnad -> 2 BTh + BTamp + BTnmn | cytosol | - | BT_1544 | -
nicotinic acid mononucleotide pyrophosphorylase | BTh2o + BTatp + BTprpp + BTnac -> BTpi + BTadp + BTppi + BTnicrnt | cytosol | - | BT_1913 | -
pyridoxamine 5'-phosphate oxidase | BTh2o + BTo2 + BTpyam5p -> BTnh4 + BTh2o2 + BTpydx5p | cytosol | - | BT_1577 | -
o-succinylbenzoate-CoA ligase | BTcoa + BTatp + BTsucbz -> BTamp + BTppi + BTsbzcoa | cytosol | - | BT_4704 | -
naphthoate synthase | BTsbzcoa -> BTcoa + BTdhna | cytosol | - | BT_4702 | -
Undecaprenyl diphosphate synthase | 8 BTipdp + BTfrdp -> 8 BTppi + BTudcpdp | cytosol | - | BT_3726 | -
O-Phospho-4-hydroxy-L-threonine:2-oxoglutarate aminotransferase | BTglu-L + BTohpb <-> BTakg + BTphthr | cytosol | - | BT_1153 | -
pyridoxine 5'-phosphate oxidase | BTo2 + BTpdx5p -> BTh2o2 + BTpydx5p | cytosol | - | BT_1577 | -
thiazole phosphate synthesis | BTatp + BTcys-L + BTtyr-L + BTdxyl5p -> BTh2o + BTh + BTala-L + BTco2 + BTamp + BTppi + BT4hba + BT4mpetz | cytosol | - | (BT_0648 and BT_0651 and BT_0653 and BT_0649) or (BT_0648 and BT_0651 and BT_0653 and BT_1836) | -
pantothenate kinase | BTatp + BTpnto-R -> BTh + BTadp + BT4ppan | cytosol | - | BT_4366 | -
phosphopantothenate-cysteine ligase | BTcys-L + BTctp + BT4ppan -> BTh + BTppi + BTcmp + BT4ppcys | cytosol | - | BT_1362 | -
phosphopantothenate-cysteine ligase | BTatp + BTcys-L + BT4ppan -> BTh + BTamp + BTppi + BT4ppcys | cytosol | - | BT_1362 | -
S-adenosylmethione:2-demethylmenaquinone methyltransferase | BTamet + BT2dmmq8 -> BTh + BTahcys + BTmqn8 | cytosol | - | BT_0853 or BT_4216 | -
L-aspartate oxidase | BTfum + BTasp-L -> BTh + BTiasp + BTsucc | cytosol | - | BT_3184 | -
quinolinate synthase | BTdhap + BTiasp -> 2 BTh2o + BTpi + BTquln | cytosol | - | BT_3164 | -
L-aspartate oxidase | BTasp-L + BTo2 -> BTh + BTh2o2 + BTiasp | cytosol | - | BT_3184 | -
3,4-Dihydroxy-2-butanone-4-phosphate synthase | BTru5p-D -> BTh + BTdb4p + BTfor | cytosol | - | BT_2416 | -
dihydrofolate synthase | BTglu-L + BTatp + BTdhpt -> BTh + BTpi + BTadp + BTdhf | cytosol | - | BT_1335 | -
7,8 dihydropteroate synthase (methanopterin) | BT6hmhptpp + BTBrfap -> BTppi + BTdhrfap | cytosol | - | BT_1410 | -
3-Dimethylubiquinonol 3-methyltransferase | BTamet + BT2omhmbl -> BTh + BTahcys + BTq8h2 | cytosol | - | BT_3209 | -
GTP diphosphokinase | BTatp + BTgtp -> BTh + BTamp + BTgdptp | cytosol | - | BT_0700 or BT_3998 | -
hydroxymethylpyrimidine kinase (ATP) | BTatp + BT4ahmmp -> BTh + BTadp + BT4ampm | cytosol | - | BT_0790 | -
phosphomethylpyrimidine kinase | BTatp + BT4ampm -> BTadp + BT2mahmp | cytosol | - | BT_0790 | -
isochorismate synthase | BTchor <-> BTichor | cytosol | - | BT_4700 | -
2-octaprenyl-6-hydroxyphenol methylase | BTamet + BT2ohph -> BTh + BTahcys + BT2omph | cytosol | - | BT_3209 | -
precorrin-3B C17-methyltransferase | FPamet + FPcopre3 -> FPahcys + FPcopre4 | cytosol | - | FAEPRAA2165_02906 | -
precorrin-4 C11-methyltransferase | FPamet + FPcopre4 -> FPh + FPahcys + FPcopre5 | cytosol | - | FAEPRAA2165_02908 | -
precorrin-5 C1-methyltransferase | FPh2o + FPamet + FPcopre5 -> FPh + FPacald + FPahcys + FPcopre6 | cytosol | - | FAEPRAA2165_02907 and FAEPRAA2165_02909 | -
precorrin-6A reductase | FPh + FPnadph + FPcopre6 -> FPnadp + FPcodhpre6 | cytosol | - | FAEPRAA2165_02905 | -
precorrin-6Y C5,15-methyltransferase (decarboxylating) | 2 FPamet + FPcodhpre6 -> FPh + FPco2 + 2 FPahcys + FPcopre8 | cytosol | - | FAEPRAA2165_02904 | -
precorrin-8X methylmutase | FPcopre8 <-> FPcobya | cytosol | - | FAEPRAA2165_02894 | -
Cob(II)yrinate a,c-diamide synthase (glutamine-hydrolysing) | FPh2o + 2 FPatp + 2 FPgln-L + FPcobya -> FPh + 2 FPglu-L + 2 FPadp + FPppi + FPco2dam | cytosol | - | FAEPRAA2165_02903 | -
dihydrofolate synthase | FPglu-L + FPatp + FPdhpt -> FPh + FPpi + FPadp + FPdhf | cytosol | - | FAEPRAA2165_03015 | -
dihydrofolate reductase | FPnadp + FPdhf <-> FPnadph + FPfol | cytosol | - | FAEPRAA2165_01531 | -
dihydrofolate reductase | FPh + FPnadph + FPdhf <-> FPnadp + FPthf | cytosol | - | FAEPRAA2165_01531 | -
methylenetetrahydrofolate dehydrogenase (NADP) | FPnadp + FPmlthf <-> FPnadph + FPmethf | cytosol | - | FAEPRAA2165_01286 | -
methenyltetrahydrofolate cyclohydrolase | FPh2o + FPmethf <-> FPh + FP10fthf | cytosol | - | FAEPRAA2165_01286 and FAEPRAA2165_01287 | -
10-FormyltetrahydrofolateL-glutamate ligase (ADP-forming) | 4 FPglu-L + 4 FPatp + FP10fthf -> 4 FPh + 4 FPpi + 4 FPadp + FP10fthf5glu | cytosol | - | FAEPRAA2165_03015 | -
4-amino-5-hydroxymethyl-2-methylpyrimidine synthetase | 2 FPh + FPair -> FPpi + FP4ahmmp + FPgcald | cytosol | - | FAEPRAA2165_00647 | -
nucleotide phosphatase | FPh + FPnac + FPr1p <-> FPpi + FPnicrns | cytosol | - | FAEPRAA2165_00956 | -
purine-nucleoside phosphorylase | FPpi + FPrnam <-> FPh + FPncam + FPr1p | cytosol | - | FAEPRAA2165_00956 | -
biotin-[acetyl-CoA-carboxylase] ligase | FPh + FPatp + FPbtn -> FPppi + FPbtamp | cytosol | - | FAEPRAA2165_02877 or FAEPRAA2165_00230 | -
holocarboxylase synthestase (biotin protein ligase) | FPbtamp + FPapoC_Lys -> FPh + FPamp + FPapoC_Lys_btn | cytosol | - | FAEPRAA2165_03065 and FAEPRAA2165_03066 or FAEPRAA2165_01536 | -
Cobinamide adenyltransferase | FPh + FPatp + FPcbi <-> FPadocbi + FPpppi | cytosol | - | FAEPRAA2165_01291 | -
cob(I)alamin adenosyltransferase | FPh + FPatp + FPcbl1 <-> FPpppi + FPadocbl | cytosol | - | FAEPRAA2165_01291 | -
cob(I)yrinic acid a,c-diamide adenosyltransferase | FPh + FPatp + FPco1dam -> FPadcobdam + FPpppi | cytosol | - | FAEPRAA2165_01291 | -
adenosylcobyric acid synthase (glutamine-hydrolysing) | 4 FPh2o + 4 FPatp + FPadcobdam + 4 FPgln-L -> 4 FPh + 4 FPglu-L + 4 FPpi + 4 FPadp + FPadcobhex | cytosol | - | FAEPRAA2165_02895 | -
adenosylcobinamide-phosphate synthase | FPatp + FPadcobhex + FPappl -> FPh + FPpi + FPadp + FPadocbi | cytosol | - | FAEPRAA2165_02897 | -
1-hydroxy-2-methyl-2-(E)-butenyl 4-diphosphate reductase (dmpp) | FPh + FPnadh + FPh2mb4p -> FPh2o + FPnad + FPdmpp | cytosol | - | FAEPRAA2165_00348 | -
dimethylallyltranstransferase | FPdmpp + FPipdp -> FPppi + FPgrdp | cytosol | - | FAEPRAA2165_01664 | -
geranyltranstransferase | FPipdp + FPgrdp -> FPppi + FPfrdp | cytosol | - | FAEPRAA2165_01664 | -
trans,trans-Farnesyl-diphosphateisopentenyl-diphosphate | FPipdp + FPfrdp -> FPppi + FPggdp | cytosol | - | FAEPRAA2165_01664 | -
geranylgeranyltranstransferase | FPipdp + FPggdp -> FPppi + FPpendp | cytosol | - | FAEPRAA2165_01664 | -
trans-pentaprenyltranstransferase | FPipdp + FPpendp -> FPppi + FPhexdp | cytosol | - | FAEPRAA2165_01664 | -
trans-hexaprenyltranstransferase | FPipdp + FPhexdp -> FPppi + FPhepdp | cytosol | - | FAEPRAA2165_01664 | -
nicotinamide-nucleotide adenylyltransferase | FPh + FPatp + FPnmn <-> FPnad + FPppi | cytosol | - | FAEPRAA2165_01675 | -
4-amino-2-methyl-5-phosphomethylpyrimidine synthetase | FPh2o + FPnad + FPair -> 3 FPh + FPnadh + FP4ampm + 2 FPfor | cytosol | - | FAEPRAA2165_00647 | -
phosphomethylpyrimidine kinase | FPatp + FP4ampm -> FPadp + FP2mahmp | cytosol | - | FAEPRAA2165_00779 | -
thiamine-phosphate diphosphorylase | FPh + FP4mpetz + FP2mahmp -> FPppi + FPthmmp | cytosol | - | FAEPRAA2165_00648 | -
nicotinate-nucleotide adenylyltransferase | FPh + FPatp + FPnicrnt <-> FPppi + FPdnad | cytosol | - | FAEPRAA2165_01675 | -
NAD synthase (nh3) | FPatp + FPnh4 + FPdnad -> FPh + FPnad + FPamp + FPppi | cytosol | - | FAEPRAA2165_00961 | -
4-hydroxy-3-methylbut-2-enyl diphosphate reductase (NADP) | FPh + FPnadph + FPh2mb4p -> FPh2o + FPnadp + FPdmpp | cytosol | - | FAEPRAA2165_00348 | -
4-Hydroxy-L-threonine synthase | FPh2o + FPphthr -> FP4hthr + FPpi | cytosol | - | FAEPRAA2165_02385 | -
alkaline phosphatase (Dihydroneopterin) | 3 FPh2o + FPahdt -> 2 FPh + 3 FPpi + FPdhnpt | cytosol | - | FAEPRAA2165_03012 | -
2-dehydropantoate 2-reductase | FPh + FPnadph + FP2dhp -> FPnadp + FPpant-R | cytosol | - | FAEPRAA2165_02230 or FAEPRAA2165_02354 | -
FMN adenylyltransferase | FPh + FPatp + FPfmn -> FPfad + FPppi | cytosol | - | FAEPRAA2165_01841 | -
Phosphopantetheine adenylyltransferase (EC 2.7.7.3) | FPh + FPatp + FPpan4p <-> FPppi + FPdpcoa | cytosol | - | FAEPRAA2165_01577 | -
dephospho-CoA kinase | FPatp + FPdpcoa -> FPh + FPcoa + FPadp | cytosol | - | FAEPRAA2165_01605 | -
acyl-carrier protein synthase | FPcoa + FPapoACP -> FPh + FPACP + FPpap | cytosol | - | FAEPRAA2165_03466 | -
FMN reductase | FPh + FPnadph + FPfmn -> FPnadp + FPfmnh2 | cytosol | - | FAEPRAA2165_00634 | -
1-hydroxy-2-methyl-2-(E)-butenyl 4-diphosphate reductase (ipdp) | FPh + FPnadh + FPh2mb4p -> FPh2o + FPnad + FPipdp | cytosol | - | FAEPRAA2165_00348 | -
alkaline phosphatase | FPh2o + FPdhap -> FPpi + FPdha | cytosol | - | FAEPRAA2165_03012 | -
3',5'-bisphosphate nucleotidase | FPh2o + FPpap -> FPpi + FPamp | cytosol | - | - | -
2,3,4,5-Tetrahydrodipicolinate conversion to L-2-Amino-6-oxopimelate (spontaneous) | FPh2o + FPh + FPthdp -> FPl2a6o | cytosol | - | - | -
NAD diphosphatase | FPh2o + FPnad -> 2 FPh + FPamp + FPnmn | cytosol | - | FAEPRAA2165_01457 | -
isopentenyl-diphosphateNAD(P)+ oxidoreductase | FPh + FPnadph + FPh2mb4p -> FPh2o + FPnadp + FPipdp | cytosol | - | FAEPRAA2165_00348 | -
NAD synthase (glutamine-hydrolysing) | FPh2o + FPatp + FPgln-L + FPdnad -> FPh + FPglu-L + FPnad + FPamp + FPppi | cytosol | - | FAEPRAA2165_01866 | -
TetrahydrofolateL-glutamate gamma-ligase (ADP-forming) | FPglu-L + FPatp + FPthf -> FPh + FPpi + FPadp + FPthfglu | cytosol | - | FAEPRAA2165_03015 | -
2-C-methyl-D-erythritol 4-phosphate cytidylyltransferase | FPh + FPctp + FP2me4p -> FPppi + FP4c2me | cytosol | - | FAEPRAA2165_01952 | -
4-(cytidine 5'-diphospho)-2-C-methyl-D-erythritol kinase | FPatp + FP4c2me -> FPh + FPadp + FP2p4c2me | cytosol | - | FAEPRAA2165_03173 | -
2-C-methyl-D-erythritol 2,4-cyclodiphosphate synthase | FP2p4c2me -> FPcmp + FP2mecdp | cytosol | - | FAEPRAA2165_01953 or FAEPRAA2165_01036 | -
2C-methyl-D-erythritol 2,4 cyclodiphosphate dehydratase | FPnadh + FP2mecdp -> FPh2o + FPnad + FPh2mb4p | cytosol | - | FAEPRAA2165_02164 | -
nicotinic acid mononucleotide pyrophosphorylase | FPh2o + FPatp + FPprpp + FPnac -> FPpi + FPadp + FPppi + FPnicrnt | cytosol | - | FAEPRAA2165_01635 | -
Nicotinate-nucleotide dimethylbenzimidazole phosphoribosyltransferase | FPnicrnt + FPdmbzid -> FPh + FPnac + FP5prdmbz | cytosol | - | FAEPRAA2165_02902 | -
alpha-ribazole 5-phosphate phosphatase | FPh2o + FP5prdmbz -> FPpi + FPrdmbzi | cytosol | - | FAEPRAA2165_00473 | -
Adenosylcobalamin 5'-phosphate synthase | FPagdpcbi + FPrdmbzi -> FPh + FPadocbl + FPgmp | cytosol | - | FAEPRAA2165_02900 | -
5,10-methylenetetrahydrofolate reductase (NADH) | 2 FPh + FPnadh + FPmlthf -> FPnad + FP5mthf | cytosol | - | FAEPRAA2165_03498 | -
NAD kinase | FPnad + FPatp -> FPh + FPnadp + FPadp | cytosol | - | FAEPRAA2165_02297 | -
5,10-methylenetetrahydrofolatereductase (NADPH) | 2 FPh + FPnadph + FPmlthf -> FPnadp + FP5mthf | cytosol | - | FAEPRAA2165_03498 | -
Phosphoadenosine phosphosulfate reductase | FPtrdrd + FPpaps <-> 2 FPh + FPpap + FPtrdox + FPso3 | cytosol | - | FAEPRAA2165_02712 | -
precorrin-6A reductase | FPh + FPnadph + FPpre6a -> FPnadp + FPpre6b | cytosol | - | FAEPRAA2165_02905 | -
precorrin-6Y C5,15-methyltransferase (decarboxylating) | 2 FPamet + FPpre6b -> 2 FPh + FPco2 + 2 FPahcys + FPpre8 | cytosol | - | FAEPRAA2165_02904 | -
precorrin-8X methylmutase | FPh + FPpre8 -> FPhgbyr | cytosol | - | FAEPRAA2165_02894 | -
Hydrogenobyrinate  <=> Hydrogenobyrinate a,c diamide | FPh2o + 2 FPatp + 2 FPgln-L + FPhgbyr -> 2 FPh + 2 FPglu-L + 2 FPadp + FPppi + FPhgbam | cytosol | - | FAEPRAA2165_02903 | -
O-Phospho-4-hydroxy-L-threonine:2-oxoglutarate aminotransferase | FPglu-L + FPohpb <-> FPakg + FPphthr | cytosol | - | FAEPRAA2165_00422 | -
phosphopantothenoylcysteine decarboxylase | FPh + FP4ppcys -> FPco2 + FPpan4p | cytosol | - | FAEPRAA2165_01209 | -
threonine-phosphate decarboxylase | FPh + FPthrp -> FPco2 + FPapplp | cytosol | - | FAEPRAA2165_02896 | -
adenosylcobinamide-phosphate synthase | FPatp + FPadcobhex + FPapplp -> FPh + FPpi + FPadp + FPadocbip | cytosol | - | FAEPRAA2165_02897 | -
NAD kinase (dTTP) | FPnad + FPdttp -> FPh + FPnadp + FPdtdp | cytosol | - | FAEPRAA2165_02297 | -
Nicotinate D-ribonucleotide phosphohydrolase | FPh2o + FPnicrnt -> FPpi + FPnicrns | cytosol | - | FAEPRAA2165_01513 and FAEPRAA2165_03130 | -
nicotinamidase | FPh2o + FPncam -> FPnh4 + FPnac | cytosol | - | FAEPRAA2165_02260 | -
Nicotinamide ribonucleotide phosphohydrolase | FPh2o + FPnmn -> FPpi + FPrnam | cytosol | - | FAEPRAA2165_01513 and FAEPRAA2165_03130 | -
thiamin phosphatase | FPh2o + FPthmmp -> FPpi + FPthm | cytosol | - | - | -
Thiamin pyrophosphokinase (EC 2.7.6.2) | FPatp + FPthm -> FPh + FPthmpp + FPamp | cytosol | - | FAEPRAA2165_01554 | -
Undecaprenyl diphosphate synthase | 8 FPipdp + FPfrdp -> 8 FPppi + FPudcpdp | cytosol | - | FAEPRAA2165_02170 | -
formate-tetrahydrofolate ligase | FPatp + FPthf + FPfor -> FPpi + FPadp + FP10fthf | cytosol | - | FAEPRAA2165_01688 | -
Oxygen Independent coproporphyrinogen-III oxidase | 2 FPamet + FPcpppg3 -> 2 FPco2 + 2 FPmet-L + 2 FPdad-5 + FPpppg9 | cytosol | - | FAEPRAA2165_00354 | -
5-formethyltetrahydrofolate cyclo-ligase | FPatp + FP5fthf -> FPpi + FPadp + FPmethf | cytosol | - | FAEPRAA2165_01289 | -
GTP diphosphokinase | FPatp + FPgtp -> FPh + FPamp + FPgdptp | cytosol | - | FAEPRAA2165_00550 | -
hydroxyethylthiazole kinase | FPatp + FP4mhetz -> FPh + FPadp + FP4mpetz | cytosol | - | FAEPRAA2165_00649 | -
precorrin-3B C17-methyltransferase | FPamet + FPpre3b -> 3 FPh + FPahcys + FPpre4 | cytosol | - | FAEPRAA2165_02906 | -
precorrin-4 C11-methyltransferase | FPamet + FPpre4 -> FPh + FPahcys + FPpre5 | cytosol | - | FAEPRAA2165_02908 | -
pantothenate kinase | FPatp + FPpnto-R -> FPh + FPadp + FP4ppan | cytosol | - | FAEPRAA2165_00316 or FAEPRAA2165_01208 | -
phosphopantothenate-cysteine ligase | FPcys-L + FPctp + FP4ppan -> FPh + FPppi + FPcmp + FP4ppcys | cytosol | - | FAEPRAA2165_01209 | -
phosphopantothenate-cysteine ligase | FPatp + FPcys-L + FP4ppan -> FPh + FPamp + FPppi + FP4ppcys | cytosol | - | FAEPRAA2165_01209 | -
pyridoxamine kinase | FPatp + FPpydam -> FPh + FPadp + FPpyam5p | cytosol | - | FAEPRAA2165_01703 | -
pyridoxal kinase | FPatp + FPpydx -> FPh + FPadp + FPpydx5p | cytosol | - | FAEPRAA2165_01703 | -
pyridoxine kinase | FPatp + FPpydxn -> FPh + FPadp + FPpdx5p | cytosol | - | FAEPRAA2165_01703 | -
riboflavin kinase | FPatp + FPribflv -> FPh + FPadp + FPfmn | cytosol | - | FAEPRAA2165_01841 | -
sirohydrochlorin cobaltochelatase | FPcobalt2 + FPdscl -> 3 FPh + FPcopre2 | cytosol | - | FAEPRAA2165_02913 | -
thiazole phosphate synthesis | FPatp + FPcys-L + FPtyr-L + FPdxyl5p -> FPh2o + FPh + FPco2 + FPamp + FPppi + FPala-L + FP4hba + FP4mpetz | cytosol | - | (FAEPRAA2165_01595 and FAEPRAA2165_01596 and FAEPRAA2165_01638 and FAEPRAA2165_01693) or (FAEPRAA2165_01692 and FAEPRAA2165_01693 and FAEPRAA2165_02510) | -
uracil phosphoribosyltransferase | FPprpp + FPura -> FPppi + FPump | cytosol | - | FAEPRAA2165_01116 | -
4-amino-4-deoxychorismate synthase | ECchor + ECgln-L -> EC4adcho + ECglu-L | cytosol | - | b1812 and b3360 | -
4-aminobenzoate synthase | EC4adcho -> EC4abz + ECh + ECpyr | cytosol | - | b1096 | -
dihydropteroate synthase | EC4abz + EC6hmhptpp -> ECdhpt + ECppi | cytosol | - | b3177 | -
dihydrofolate synthase | ECatp + ECdhpt + ECglu-L -> ECadp + ECdhf + ECh + ECpi | cytosol | - | b2315 | -
dihydrofolate reductase | ECdhf + ECh + ECnadph <-> ECnadp + ECthf | cytosol | - | (b0048) or (b1606) | -
glutathione oxidoreductase | ECgthox + ECh + ECnadph <-> 2 ECgthrd + ECnadp | cytosol | - | b3500 | -
formaldehyde glutathione ligase (spontaneous) | ECfald + ECgthrd <-> EChmgth | cytosol | - | none (spontaneous) | -
formaldehyde dehydrogenase | EChmgth + ECnad <-> ECh + ECnadh + ECsfglutth | cytosol | - | b0356 | -
Adenosyl cobinamide phosphate guanyltransferase | ECadocbip + ECgtp + ECh -> ECagdpcbi + ECppi | cytosol | - | b1993 | -
Adenosylcobalamin 5'-phosphate synthase | ECagdpcbi + ECrdmbzi -> ECadocbl + ECgmp + ECh | cytosol | - | b1992 | -
cob(I)alamin adenosyltransferase | ECatp + ECcbl1 + ECh <-> ECadocbl + ECpppi | cytosol | - | (b1270) or (b2459) | -
Cobinamide adenyltransferase | ECatp + ECcbi + ECh <-> ECadocbi + ECpppi | cytosol | - | b1270 | -
Adenosyl cobinamide kinase | ECadocbi + ECatp -> ECadocbip + ECadp + ECh | cytosol | - | b1993 | -
8-amino-7-oxononanoate synthase | ECala-L + ECh + ECpmcoa <-> EC8aonn + ECco2 + ECcoa | cytosol | - | b0776 | -
adenosylmethionine-8-amino-7-oxononanoate transaminase | EC8aonn + ECamet <-> ECamob + ECdann | cytosol | - | b0774 | -
dethiobiotin synthase | ECatp + ECco2 + ECdann -> ECadp + ECdtbt + 3 ECh + ECpi | cytosol | - | (b0778) or (b1593) | -
Biotin synthase | ECamet + ECdtbt + ECs -> ECbtn + ECdad-5 + ECh + ECmet-L | cytosol | - | b0775 | -
5'-deoxyadenosine nuclosidase | ECdad-5 + ECh2o -> EC5drib + ECade | cytosol | - | b0159 | -
5-amino-6-(5-phosphoribosylamino)uracil reductase | EC5apru + ECh + ECnadph -> EC5aprbu + ECnadp | cytosol | - | b0414 | -
pyrimidine phosphatase | EC5aprbu + ECh2o -> EC4r5au + ECpi | cytosol | - | NONE | -
riboflavin synthase | EC4r5au + ECdb4p -> ECdmlz + 2 ECh2o + ECpi | cytosol | - | b1662 | -
riboflavin synthase | 2 ECdmlz -> EC4r5au + ECribflv | cytosol | - | b0415 | -
flavin reductase | ECh + ECnadph + ECribflv -> ECnadp + ECrbflvrd | cytosol | - | (b2763 and b2764) or (b3844) | -
NADP phosphatase | ECh2o + ECnadp -> ECnad + ECpi | cytosol | - | NONE | -
4-amino-2-methyl-5-phosphomethylpyrimidine synthetase | ECair + ECh2o + ECnad -> EC4ampm + 2 ECformate + 3 ECh + ECnadh | cytosol | - | b3994 | -
phosphomethylpyrimidine kinase | EC4ampm + ECatp -> EC2mahmp + ECadp | cytosol | - | b2103 | -
2-Methyl-4-amino-5-hydroxymethylpyrimidine diphosphatase | EC2mahmp + ECh2o -> EC4ampm + ECh + ECpi | cytosol | - | (b0446) or (b1134) | -
aspartate 1-decarboxylase | ECasp-L + ECh -> ECala-B + ECco2 | cytosol | - | b0131 | -
pantothenate synthase | ECala-B + ECatp + ECpant-R -> ECamp + ECh + ECpnto-R + ECppi | cytosol | - | b0133 | -
Biotin sulfoxide reductase | ECbtnso + ECh + ECnadh -> ECbtn + ECh2o + ECnad | cytosol | - | b3551 | -
4-Hydroxy-L-threonine synthase | ECh2o + ECphthr -> EC4hthr + ECpi | cytosol | - | b0004 | -
2,3-dihydroxybenzoylserine hydrolase | EC23dhbzs + ECh2o -> EC23dhb + ECser-L | cytosol | - | NONE | -
2,3-dihydro-2,3-dihydroxybenzoate dehydrogenase | EC23ddhb + ECnad <-> EC23dhb + ECh + ECnadh | cytosol | - | b0596 | -
2,3-dihydroxybenzoate adenylate synthase | EC23dhb + ECatp + ECh -> EC23dhba + ECppi | cytosol | - | b0594 | -
enterochelin synthase | 3 EC23dhba + 3 ECseramp -> 6 ECamp + ECenter + 9 ECh | cytosol | - | b0583 | -
Biotin sulfoxide reductase | ECbtnso + ECh + ECnadph -> ECbtn + ECh2o + ECnadp | cytosol | - | b3551 | -
diaminohydroxyphosphoribosylaminopryrimidine deaminase (25drapp) | EC25drapp + ECh + ECh2o -> EC5apru + ECnh4 | cytosol | - | b0414 | -
NAD synthase (nh3) | ECatp + ECdnad + ECnh4 -> ECamp + ECh + ECnad + ECppi | cytosol | - | b1740 | -
coproporphyrinogen oxidase (O2 required) | ECcpppg3 + 2 ECh + ECo2 -> 2 ECco2 + 2 ECh2o + ECpppg9 | cytosol | - | b2436 | -
Dihydroneopterin monophosphate dephosphorylase | ECdhpmp + ECh2o -> ECdhnpt + ECpi | cytosol | - | NONE | -
dihydroneopterin aldolase | ECdhnpt -> EC6hmhpt + ECgcald | cytosol | - | b3058 | -
6-hydroxymethyl-dihydropterin pyrophosphokinase | EC6hmhpt + ECatp -> EC6hmhptpp + ECamp + ECh | cytosol | - | b0142 | -
1,4-dihydroxy-2-naphthoate octaprenyltransferase | ECdhna + ECh + ECoctdp -> EC2dmmql8 + ECco2 + ECppi | cytosol | - | b3930 | -
S-adenosylmethione:2-demthylmenaquinole methyltransferase (menaquinone 8) | EC2dmmql8 + ECamet -> ECahcys + ECh + ECmql8 | cytosol | - | b3833 | -
1-hydroxy-2-methyl-2-(E)-butenyl 4-diphosphate reductase (dmpp) | ECh + ECh2mb4p + ECnadh -> ECdmpp + ECh2o + ECnad | cytosol | - | b0029 | -
dimethylallyltranstransferase | ECdmpp + ECipdp -> ECgrdp + ECppi | cytosol | - | b0421 | -
geranyltranstransferase | ECgrdp + ECipdp -> ECfrdp + ECppi | cytosol | - | b0421 | -
Heme O synthase | ECfrdp + ECh2o + ECpheme -> EChemeo + ECppi | cytosol | - | b0428 | -
(L-seryl)adenylate synthase | ECatp + ECh + ECser-L <-> ECppi + ECseramp | cytosol | - | b0586 | -
Octaprenyl pyrophosphate synthase | ECfrdp + 5 ECipdp -> ECoctdp + 5 ECppi | cytosol | - | b3187 | -
Hydroxybenzoate octaprenyltransferase | EC4hbz + ECoctdp -> EC3ophb + ECppi | cytosol | - | b4040 | -
Octaprenyl-hydroxybenzoate decarboxylase | EC3ophb + ECh -> EC2oph + ECco2 | cytosol | - | (b3843) or (b2311) | -
2-Octaprenylphenol hydroxylase | EC2oph + 0.5 ECo2 -> EC2ohph | cytosol | - | b3835 | -
2-octaprenyl-6-hydroxyphenol methylase | EC2ohph + ECamet -> EC2omph + ECahcys + ECh | cytosol | - | b2232 | -
2-octaprenyl-6-methoxyphenol hydroxylase | EC2omph + 0.5 ECo2 -> EC2ombzl | cytosol | - | b2907 | -
2-Octaprenyl-6-methoxy-benzoquinol methylase | EC2ombzl + ECamet -> EC2ommbl + ECahcys + ECh | cytosol | - | b3833 | -
2-Octaprenyl-3-methyl-6-methoxy-1,4-benzoquinol hydroxylase | EC2ommbl + 0.5 ECo2 -> EC2omhmbl | cytosol | - | b0662 | -
3-Dimethylubiquinonol 3-methyltransferase | EC2omhmbl + ECamet -> ECahcys + ECh + ECq8h2 | cytosol | - | b2232 | -
2-dehydropantoate 2-reductase | EC2dhp + ECh + ECnadph -> ECnadp + ECpant-R | cytosol | - | (b0425) or (b3774) | -
1-deoxy-D-xylulose reductoisomerase | ECdxyl5p + ECh + ECnadph -> EC2me4p + ECnadp | cytosol | - | b0173 | -
2-C-methyl-D-erythritol 4-phosphate cytidylyltransferase | EC2me4p + ECctp + ECh -> EC4c2me + ECppi | cytosol | - | b2747 | -
4-(cytidine 5'-diphospho)-2-C-methyl-D-erythritol kinase | EC4c2me + ECatp -> EC2p4c2me + ECadp + ECh | cytosol | - | b1208 | -
2-C-methyl-D-erythritol 2,4-cyclodiphosphate synthase | EC2p4c2me -> EC2mecdp + ECcmp | cytosol | - | b2746 | -
2C-methyl-D-erythritol 2,4 cyclodiphosphate dehydratase | EC2mecdp + ECnadh -> ECh2mb4p + ECh2o + ECnad | cytosol | - | b2515 | -
1-hydroxy-2-methyl-2-(E)-butenyl 4-diphosphate reductase (ipdp) | ECh + ECh2mb4p + ECnadh -> ECh2o + ECipdp + ECnad | cytosol | - | b0029 | -
Dihydroneopterin triphosphate pyrophosphatase | ECahdt + ECh2o -> ECdhpmp + ECh + ECppi | cytosol | - | (b1865) or (b0099) | -
1-deoxy-D-xylulose 5-phosphate synthase | ECg3p + ECh + ECpyr -> ECco2 + ECdxyl5p | cytosol | - | b0420 | -
Pyridoxine 5'-phosphate synthase | ECdxyl5p + ECnad + ECphthr -> ECco2 + ECh + 2 ECh2o + ECnadh + ECpdx5p + ECpi | cytosol | - | b0052 and b2564 | -
Erythrose 4-phosphate dehydrogenase | ECe4p + ECh2o + ECnad <-> EC4per + 2 ECh + ECnadh | cytosol | - | (b2927) or (b3697) | -
Erythronate 4-phosphate (4per) dehydrogenase | EC4per + ECnad <-> ECh + ECnadh + ECohpb | cytosol | - | b2320 | -
FAD reductase | ECfad + ECh + ECnadh -> ECfadh2 + ECnad | cytosol | - | b3844 | -
Fe(III) reduction | ECfadh2 + 2 ECfe3 -> ECfad + 2 ECfe2 + 2 ECh | cytosol | - | b3844 | -
FAD reductase | ECfad + ECh + ECnadph -> ECfadh2 + ECnadp | cytosol | - | b2763 and b2764 | -
Ferrochelatase | ECfe2 + ECppp9 -> 2 ECh + ECpheme | cytosol | - | b0475 | -
flavin reductase (NAD) | ECh + ECnadh + ECribflv -> ECnad + ECrbflvrd | cytosol | - | b3844 | -
NAD diphosphatase | ECh2o + ECnad -> ECamp + 2 ECh + ECnmn | cytosol | - | (b2411) or (b3996) | -
FMN adenylyltransferase | ECatp + ECfmn + ECh -> ECfad + ECppi | cytosol | - | b0025 | -
FMN reductase | ECfmn + ECh + ECnadh -> ECfmnh2 + ECnad | cytosol | - | (b0937) or (b3844) | -
NAD kinase | ECatp + ECnad -> ECadp + ECh + ECnadp | cytosol | - | b2615 | -
FMN reductase | ECfmn + ECh + ECnadph -> ECfmnh2 + ECnadp | cytosol | - | (b0937) or (b2763 and b2764) or (b3844) | -
glutamyl-tRNA reductase | ECglutrna + ECh + ECnadph -> ECglu1sa + ECnadp + ECtrnaglu | cytosol | - | b1210 | -
glutamate-1-semialdehyde aminotransferase | ECglu1sa <-> EC5aop | cytosol | - | b0154 | -
porphobilinogen synthase | 2 EC5aop -> ECh + 2 ECh2o + ECppbng | cytosol | - | b0369 | -
GTP cyclohydrolase I | ECgtp + ECh2o -> ECahdt + ECformate + ECh | cytosol | - | b2153 | -
dihydroneopterin triphosphate 2'-epimerase | ECahdt <-> ECdhmptp | cytosol | - | b2303 | -
nicotinamide-nucleotide adenylyltransferase | ECatp + ECh + ECnmn -> ECnad + ECppi | cytosol | - | (b0639) or (b4390) | -
NAD nucleosidase | ECh2o + ECnad -> ECadprib + ECh + ECncam | cytosol | - | NONE | -
nicotinate-nucleotide diphosphorylase (carboxylating) | 2 ECh + ECprpp + ECquln -> ECco2 + ECnicrnt + ECppi | cytosol | - | b0109 | -
Nicotinate-nucleotide dimethylbenzimidazole phosphoribosyltransferase | ECdmbzid + ECnicrnt -> EC5prdmbz + ECh + ECnac | cytosol | - | b1991 | -
alpha-ribazole 5-phosphate phosphatase | EC5prdmbz + ECh2o -> ECpi + ECrdmbzi | cytosol | - | b0638 | -
2-oxoglutarate decarboxylase | ECakg + ECh + ECthmpp -> ECco2 + ECssaltpp | cytosol | - | b2264 | -
2-succinyl-6-hydroxy-2,4-cyclohexadiene 1-carboxylate synthase | ECichor + ECssaltpp -> EC2shchc + ECpyr + ECthmpp | cytosol | - | b2264 | -
O-succinylbenzoate-CoA synthase | EC2shchc -> ECh2o + ECsucbz | cytosol | - | b2261 | -
GTP cyclohydrolase II (25drapp) | ECgtp + 3 ECh2o -> EC25drapp + ECformate + 2 ECh + ECppi | cytosol | - | b1277 | -
phosphopantothenoylcysteine decarboxylase | EC4ppcys + ECh -> ECco2 + ECpan4p | cytosol | - | b3639 | -
pantetheine-phosphate adenylyltransferase | ECatp + ECh + ECpan4p -> ECdpcoa + ECppi | cytosol | - | b3634 | -
dephospho-CoA kinase | ECatp + ECdpcoa -> ECadp + ECcoa + ECh | cytosol | - | b0103 | -
acyl-carrier protein synthase | ECapoacp + ECcoa -> ECacp + ECh + ECpap | cytosol | - | (b2563) or (b3475) | -
thiamine-phosphate diphosphorylase | EC2mahmp + EC4mpetz + ECh -> ECppi + ECthmmp | cytosol | - | b3993 | -
thiamine-phosphate kinase | ECatp + ECthmmp -> ECadp + ECthmpp | cytosol | - | b0417 | -
thiamin pyrophosphatase | ECh2o + ECthmpp -> ECh + ECpi + ECthmmp | cytosol | - | b1134 | -
uroporphyrinogen decarboxylase (uroporphyrinogen III) | 4 ECh + ECuppg3 -> 4 ECco2 + ECcpppg3 | cytosol | - | b3997 | -
Oxygen Independent coproporphyrinogen-III oxidase | 2 ECamet + ECcpppg3 -> 2 ECco2 + 2 ECdad-5 + 2 ECmet-L + ECpppg9 | cytosol | - | b3867 | -
protoporphyrinogen oxidase (aerobic) | 1.5 ECo2 + ECpppg9 -> 3 ECh2o + ECppp9 | cytosol | - | b3850 | -
guanosine-5'-triphosphate,3'-diphosphate diphosphatase | ECgdptp + ECh2o -> ECh + ECpi + ECppgpp | cytosol | - | b3779 | -
guanosine-3',5'-bis(diphosphate) 3'-diphosphatase | ECh2o + ECppgpp -> ECgdp + ECppi | cytosol | - | b3650 | -
GDP diphosphokinase | ECatp + ECgdp -> ECamp + ECh + ECppgpp | cytosol | - | (b2784) or (b3650) | -
hydroxymethylbilane synthase | ECh2o + 4 ECppbng -> EChmbil + 4 ECnh4 | cytosol | - | b3805 | -
uroporphyrinogen-III synthase | EChmbil -> ECh2o + ECuppg3 | cytosol | - | b3804 | -
hypothetical enyme | ECh2o + ECpyam5p -> ECpi + ECpydam | cytosol | - | NONE | -
pyridoxamine kinase | ECatp + ECpydam -> ECadp + ECh + ECpyam5p | cytosol | - | b2418 | -
pyridoxamine 5'-phosphate oxidase | ECh2o + ECo2 + ECpyam5p -> ECh2o2 + ECnh4 + ECpydx5p | cytosol | - | b1638 | -
glutathione peroxidase | 2 ECgthrd + ECh2o2 -> ECgthox + 2 ECh2o | cytosol | - | b1710 | -
isochorismatase | ECh2o + ECichor -> EC23ddhb + ECpyr | cytosol | - | b0595 | -
3-methyl-2-oxobutanoate hydroxymethyltransferase | EC3mob + ECh2o + ECmlthf -> EC2dhp + ECthf | cytosol | - | b0134 | -
nicotinic acid mononucleotide pyrophosphorylase | ECatp + ECh2o + ECnac + ECprpp -> ECadp + ECnicrnt + ECpi + ECppi | cytosol | - | b0931 | -
nicotinamide-nucleotide amidase | ECh2o + ECnmn -> ECnh4 + ECnicrnt | cytosol | - | NONE | -
NMN nucleosidase | ECh2o + ECnmn -> ECh + ECncam + ECr5p | cytosol | - | NONE | -
nicotinamidase | ECh2o + ECncam -> ECnac + ECnh4 | cytosol | - | b1768 | -
2-Octaprenyl-3-methyl-6-methoxy-1,4-benzoquinol hydroxylase (anaerobic) | EC2ommbl + 2 ECatp + 3 ECh2o + ECnad -> EC2omhmbl + 2 ECadp + 3 ECh + ECnadh + 2 ECpi | cytosol | - | NONE | -
2-octaprenyl-6-methoxyphenol hydroxylase (anaerobic) | EC2omph + 2 ECatp + 3 ECh2o + ECnad -> EC2ombzl + 2 ECadp + 3 ECh + ECnadh + 2 ECpi | cytosol | - | NONE | -
2-Octaprenylphenol hydroxylase (anaerobic) | EC2oph + 2 ECatp + 3 ECh2o + ECnad -> EC2ohph + 2 ECadp + 3 ECh + ECnadh + 2 ECpi | cytosol | - | NONE | -
Pyridoxine 5-phosphate phosphatase | ECh2o + ECpdx5p -> ECpi + ECpydxn | cytosol | - | NONE | -
pyridoxine kinase | ECatp + ECpydxn -> ECadp + ECh + ECpdx5p | cytosol | - | b2418 | -
pyridoxine 5'-phosphate oxidase (anaerboic | ECnad + ECpdx5p -> ECh + ECnadh + ECpydx5p | cytosol | - | NONE | -
D-alanine transaminase | ECala-D + ECpydx5p -> ECpyam5p + ECpyr | cytosol | - | (b0870) or (b2551) | -
alanine transaminase | ECala-L + ECpydx5p -> ECpyam5p + ECpyr | cytosol | - | (b2551) or (b0870) | -
Pyridoxal 5-phosphate phosphatase | ECh2o + ECpydx5p -> ECpi + ECpydx | cytosol | - | b0766 | -
pyridoxal kinase | ECatp + ECpydx -> ECadp + ECh + ECpydx5p | cytosol | - | (b2418) or (b1636) | -
pyridoxine 5'-phosphate oxidase | ECo2 + ECpdx5p -> ECh2o2 + ECpydx5p | cytosol | - | b1638 | -
S-Formylglutathione hydralase | ECh2o + ECsfglutth -> ECformate + ECgthrd + ECh | cytosol | - | (b2154) or (b0355) | -
uroporphyrinogen methyltransferase | 2 ECamet + ECuppg3 -> 2 ECahcys + ECdscl + ECh | cytosol | - | (b3803) or (b3368) | -
sirohydrochlorin dehydrogenase (NAD) | ECdscl + ECnad -> ECh + ECnadh + ECscl | cytosol | - | b3368 | -
sirohydrochlorin ferrochetalase | ECfe2 + ECscl -> 3 ECh + ECsheme | cytosol | - | b3368 | -
protoporphyrinogen oxidase (anaerobic) | 3 ECfum + ECpppg9 -> ECppp9 + 3 ECsucc | cytosol | - | b3850 | -
6-carboxyhexanoate-CoA ligase | ECatp + ECcoa + ECpime -> ECamp + ECpmcoa + ECppi | cytosol | - | b3412 | -
o-succinylbenzoate-CoA ligase | ECatp + ECcoa + ECsucbz -> ECamp + ECppi + ECsbzcoa | cytosol | - | b2260 | -
naphthoate synthase | ECsbzcoa -> ECcoa + ECdhna | cytosol | - | b2262 | -
triphosphoribosyl-dephospho-CoA synthase | ECatp + ECdpcoa -> EC2tpr3dpcoa + ECade | cytosol | - | b0613 | -

Subsystem: Cofactor and Prosthetic Group Biosynthesis